Glycine, serine and threonine metabolism in Salmonella schwarzengrund (strain CVM19633)
Subsystem of Path2Models BMID000000141821, a genome-scale metabolic model of Salmonella schwarzengrund (strain CVM19633). It holds 31 reactions and 58 genes.
The model assigns no subsystems; reactions are grouped by the KEGG pathway of their KEGG reaction, so a group may be only a fragment of its pathway. Arrows are two-way because the pipeline did not curate directions.

reaction | equation | compartment | EC | gene rule | PMID
MNXR861_i: ATP:L-aspartate 4-phosphotransferase | ATP + L-aspartate(1-) ⇌ 4-phosphonato-L-aspartic acid(2-) + ADP | intracellular | 2.7.2.4 | SeSA_A0002 or SeSA_A4318 or SeSA_A4411 or MetaCyc_GH9O_1_MONOMER or MetaCyc_GH9O_5072_MONOMER or MetaCyc_GH9O_5187_MONOMER | -
MNXR832_i: L-Aspartate-4-semialdehyde:NADP+ oxidoreductase (phosphorylating) | H(+) + 4-phosphonato-L-aspartic acid(2-) + NADPH ⇌ L-aspartate 4-semialdehyde + NADP(+) + phosphate | intracellular | 1.2.1.11 | SeSA_A3729 or MetaCyc_GH9O_4384_MONOMER | -
MNXR3044_i: L-Homoserine:NAD+ oxidoreductase | H(+) + NADH(2-) + L-aspartate 4-semialdehyde ⇌ L-homoserine zwitterion + NAD(+) | intracellular | 1.1.1.3 | SeSA_A0002 or SeSA_A4318 | -
MNXR3047_i: ATP:L-homoserine O-phosphotransferase | H(+) + O-phosphonato-L-homoserine(2-) + ADP ⇌ ATP + L-homoserine zwitterion | intracellular | 2.7.1.39 | SeSA_A0003 or MetaCyc_GH9O_2_MONOMER | -
MNXR3045_i: L-homoserine:NADP+ oxidoreductase | H(+) + L-aspartate 4-semialdehyde + NADPH ⇌ L-homoserine zwitterion + NADP(+) | intracellular | 1.1.1.3 | SeSA_A0002 or SeSA_A4318 or MetaCyc_GH9O_1_MONOMER or MetaCyc_GH9O_5072_MONOMER | -
MNXR3016_i: D-Glycerate:NADP+ 2-oxidoreductase | H(+) + 3-hydroxypyruvate + NADPH ⇌ D-glycerate + NADP(+) | intracellular | 1.1.1.79, 1.1.1.81, 1.1.1.92 | SeSA_A1200 | -
MNXR2756_i: ATP:(R)-glycerate 3-phosphotransferase | H(+) + 3-phospho-D-glycerate + ADP ⇌ D-glycerate + ATP | intracellular | 2.7.1.31 | SeSA_A2726 or SeSA_A3118 or MetaCyc_GH9O_3032_MONOMER | -
MNXR2769_i: D-Glycerate:NAD+ 2-oxidoreductase | H(+) + NADH(2-) + 3-hydroxypyruvate ⇌ D-glycerate + NAD(+) | intracellular | 1.1.1.26, 1.1.1.29, 1.1.1.79, 1.1.1.81 | SeSA_A1200 | -
MNXR2757_i: ATP:(R)-glycerate 2-phosphotransferase | H(+) + 2-phospho-D-glycerate + ADP ⇌ D-glycerate + ATP | intracellular | 2.7.1.165, 2.7.1.31 | MetaCyc_GH9O_4043_MONOMER | -
MNXR4184_i: 3-Phospho-D-glycerate:NAD+ 2-oxidoreductase | H(+) + NADH(2-) + 3-phospho-hydroxypyruvate ⇌ 3-phospho-D-glycerate + NAD(+) | intracellular | 1.1.1.95 | SeSA_A3235 or MetaCyc_GH9O_3806_MONOMER | -
MNXR4195_i: 2-Phospho-D-glycerate 2,3-phosphomutase | 3-phospho-D-glycerate ⇌ 2-phospho-D-glycerate | intracellular | 5.4.2.1, 5.4.2.4 | SeSA_A0922 or SeSA_A3903 or SeSA_A4836 or MetaCyc_GH9O_2747_MONOMER or MetaCyc_GH9O_4590_MONOMER or MetaCyc_GH9O_5752_MONOMER | -
MNXR5057_i: L-threonine:NAD+ oxidoreductase | 2 H(+) + NADH(2-) + L-2-amino-3-oxobutanoate ⇌ L-threonine zwitterion + NAD(+) | intracellular | 1.1.1.103 | SeSA_A3907 or MetaCyc_GH9O_4594_MONOMER | -
MNXR2572_i: dihydrolipoylprotein:NAD+ oxidoreductase | H(+) + NADH(2-) + lipoylprotein ⇌ dihydrolipoylprotein + NAD(+) | intracellular | 1.8.1.4 | SeSA_A0173 | -
MNXR55550_i: S-aminomethyldihydrolipoylprotein:(6S)-tetrahydrofolate aminomethyltransferase (ammonia-forming) | NH4(+) + dihydrolipoylprotein + (6R)-5,10-methylenetetrahydrofolate ⇌ (6S)-5,6,7,8-tetrahydrofolate + S(8)-aminomethyldihydrolipoylprotein | intracellular | 2.1.2.10 | SeSA_A3225 or SeSA_A2796 | -
MNXR2619_i: 5,10-Methylenetetrahydrofolate:glycine hydroxymethyltransferase | (6R)-5,10-methylenetetrahydrofolate + H2O + glycine ⇌ L-serine + (6S)-5,6,7,8-tetrahydrofolate | intracellular | 2.1.2.1 | SeSA_A2796 or SeSA_A3225 or MetaCyc_GH9O_373_MONOMER or MetaCyc_GH9O_2587_MONOMER | -
MNXR4486_i: O-phospho-L-serine phosphohydrolase | H2O + O-phospho-L-serine ⇌ L-serine + phosphate | intracellular | 3.1.3.2, 3.1.3.26, 3.1.3.3, 3.1.3.8 | SeSA_A4829 or MetaCyc_GH9O_5745_MONOMER | -
MNXR4812_i: L-serine ammonia-lyase | NH4(+) + pyruvate ⇌ L-serine | intracellular | 4.2.1.13, 4.3.1.15, 4.3.1.17, 4.3.1.19 | SeSA_A1970 or SeSA_A2435 or SeSA_A3131 or SeSA_A3431 or SeSA_A3435 or SeSA_A4115 | -
MNXR58187_i: CDP-diacylglycerol:L-serine 3-phosphatidyltransferase | H(+) + CMP + 3-sn-phosphatidyl-L-serine ⇌ a CDP-diacylglycerol + L-serine | intracellular | 2.7.8.8 | SeSA_A2846 or MetaCyc_GH9O_322_MONOMER | -
MNXR5139_i: L-serine hydro-lyase [adding 1-C-(indol-3-yl)glycerol 3-phosphate; L-tryptophan and glyceraldehyde-3-phosphate-forming] | H2O + D-glyceraldehyde 3-phosphate + L-tryptophan zwitterion ⇌ L-serine + (1S,2R)-1-C-(indol-3-yl)glycerol 3-phosphate(2-) | intracellular | 4.2.1.20 | SeSA_A1858 or SeSA_A1859 or MetaCyc_GH9O_1516_MONOMER | -
MNXR5465_i: L-Serine:glyoxylate aminotransferase | L-serine + glyoxylate ⇌ glycine + 3-hydroxypyruvate | intracellular | 2.6.1.45 | SeSA_A2796 | -
MNXR5056_i: L-Allothreonine acetaldehyde-lyase | glycine + acetaldehyde ⇌ L-allothreonine zwitterion | intracellular | 4.1.2.48, 4.1.2.49, 4.1.2.5 | SeSA_A1051 | -
MNXR5055_i: L-threonine acetaldehyde-lyase (glycine-forming) | glycine + acetaldehyde ⇌ L-threonine zwitterion | intracellular | 4.1.2.48, 4.1.2.5 | SeSA_A1051 or MetaCyc_GH9O_2587_MONOMER | -
MNXR5058_i: L-threonine ammonia-lyase (2-oxobutanoate-forming) | NH4(+) + 2-oxobutanoate ⇌ L-threonine zwitterion | intracellular | 4.3.1.19 | SeSA_A3435 or SeSA_A4115 or MetaCyc_GH9O_4037_MONOMER or MetaCyc_GH9O_4840_MONOMER | -
MNXR5064_i: O-phospho-L-homoserine phosphate-lyase (adding water;L-threonine-forming) | O-phosphonato-L-homoserine(2-) + H2O ⇌ L-threonine zwitterion + phosphate | intracellular | 4.2.3.1, 4.2.99.2 | SeSA_A0004 or MetaCyc_GH9O_3_MONOMER | -
MNXR2743_i: Acetyl-CoA:glycine C-acetyltransferase | H(+) + CoA + L-2-amino-3-oxobutanoate ⇌ acetyl-CoA(4-) + glycine | intracellular | 2.3.1.29, 2.3.1.37 | SeSA_A3908 or MetaCyc_GH9O_4595_MONOMER | -
MNXR1363_i: L-serine hydro-lyase (adding homocysteine; L-cystathionine-forming) | H2O + L-cystathionine dizwitterion ⇌ homocysteine zwitterion + L-serine | intracellular | 4.2.1.22 | MetaCyc_GH9O_512_MONOMER or MetaCyc_GH9O_524_MONOMER | -
MNXR949_i: Trimethylaminoacetate:L-homosysteine S-methyltransferase | homocysteine zwitterion + betaine ⇌ N,N-dimethylglycine zwitterion + L-methionine zwitterion | intracellular | 2.1.1.5 | SeSA_A4172 or SeSA_A4401 | -
MNXR32268_i: 3-Phosphoserine:2-oxoglutarate aminotransferase | 2-oxoglutarate + O-phospho-L-serine ⇌ 3-phospho-hydroxypyruvate + L-glutamate | intracellular | 2.6.1.52 | SeSA_A1090 or MetaCyc_GH9O_2536_MONOMER | -
MNXR1358_i: L-cystathionine cysteine-lyase (deaminating; 2-oxobutanoate-forming) | H2O + L-cystathionine dizwitterion ⇌ NH4(+) + 2-oxobutanoate + L-cysteine zwitterion | intracellular | 4.4.1.1 | MetaCyc_GH9O_524_MONOMER | -
MNXR4811_i: D-serine ammonia-lyase | NH4(+) + pyruvate ⇌ D-serine zwitterion | intracellular | 4.3.1.18 | SeSA_A4011 or MetaCyc_GH9O_4720_MONOMER | -
MNXR314_i: aminoacetone:oxygen oxidoreductase(deaminating) | NH4(+) + hydrogen peroxide + methylglyoxal ⇌ ammonioacetone + H2O + dioxygen | intracellular | 1.4.3.21, 1.4.3.4 | - | -